Exchange and demand reactions in an organism or community that the file does not name
Subsystem of allWorkspace (diCenzo-GC/Tn-Core), a genome-scale metabolic model of an organism or community that the file does not name. It holds 22 reactions.

Boundary reactions, extracellular space, both ways: Mg; H+; fe3; K+; Zn2+; Phosphate; Sulfate; Mn2+; D-Glucose; H2O; Na+; NH3; Fe2+; BIOT; Ca2+; Thiamin; Co2+; O2.
Boundary reactions, cytosol, leaves the system: Biomass.
Boundary reactions, extracellular space, leaves the system: 5-Methylthioadenosine.
Boundary reactions, cytosol, both ways: tRNA(Asn); tRNA(Asp).